# Pyruvate metabolism - Cutibacterium acnes HL096PA1
KEGG pathway pach00620
Organism: Cutibacterium acnes HL096PA1 (Prokaryotes > Bacteria > Actinomycetota > Cutibacterium)
Genes are placed on KEGG's reference pathway by orthology. The organism may not use every step.
Class: Metabolism > Carbohydrate metabolism

[Pyruvate oxidation, pyruvate => acetyl-CoA (module M00307, complete in this genome)]
(1) Pyruvate + Thiamin diphosphate => 2-(alpha-Hydroxyethyl)thiamine diphosphate. Pyruvate + Thiamin diphosphate <=> 2-(alpha-Hydroxyethyl)thiamine diphosphate + CO2 (R00014, EC 1.2.4.1). Catalysed by pyruvate dehydrogenase E1 component: PAGK_1163.
(2) 2-(alpha-Hydroxyethyl)thiamine diphosphate + Enzyme N6-(lipoyl)lysine <=> [Dihydrolipoyllysine-residue acetyltransferase] S-acetyldihydrolipoyllysine + Thiamin diphosphate (R03270, EC 1.2.4.1). Catalysed by pyruvate dehydrogenase E1 component: PAGK_1163.
(3) [Dihydrolipoyllysine-residue acetyltransferase] S-acetyldihydrolipoyllysine <=> Acetyl-CoA + Enzyme N6-(dihydrolipoyl)lysine. Acetyl-CoA + Enzyme N6-(dihydrolipoyl)lysine <=> CoA + [Dihydrolipoyllysine-residue acetyltransferase] S-acetyldihydrolipoyllysine (R02569, EC 2.3.1.12). Catalysed by pyruvate dehydrogenase E2 component (dihydrolipoyllysine-residue acetyltransferase): PAGK_1436.
Alternative to steps 1-3: Pyruvate => Acetyl-CoA. Pyruvate + CoA + NAD+ <=> Acetyl-CoA + CO2 + NADH + H+ (R00209, EC 1.2.1.104). Catalysed by pyruvate dehydrogenase E1 component: PAGK_1163; dihydrolipoyl dehydrogenase: PAGK_0927; pyruvate dehydrogenase E2 component (dihydrolipoyllysine-residue acetyltransferase): PAGK_1436. Alternatively: 2 Reduced ferredoxin + Acetyl-CoA + CO2 + 2 H+ <=> 2 Oxidized ferredoxin + Pyruvate + CoA (R01196, EC 1.2.7.1, 1.2.7.11). Catalysed by 2-oxoglutarate/2-oxoacid ferredoxin oxidoreductase subunit alpha: PAGK_1819; 2-oxoglutarate/2-oxoacid ferredoxin oxidoreductase subunit beta: PAGK_1820; pyruvate-ferredoxin/flavodoxin oxidoreductase: PAGK_0190. Alternatively: Pyruvate + CoA + Oxidized flavodoxin <=> Acetyl-CoA + CO2 + Reduced flavodoxin (R10866, EC 1.2.8.1). Catalysed by pyruvate-ferredoxin/flavodoxin oxidoreductase: PAGK_0190.
(4) Enzyme N6-(dihydrolipoyl)lysine <=> Enzyme N6-(lipoyl)lysine. Enzyme N6-(dihydrolipoyl)lysine + NAD+ <=> Enzyme N6-(lipoyl)lysine + NADH + H+ (R07618, EC 1.8.1.4). Catalysed by dihydrolipoyl dehydrogenase: PAGK_0927.

[Further reactions]
Pyruvate <=> Phosphoenolpyruvate. ATP + Pyruvate + Orthophosphate <=> AMP + Phosphoenolpyruvate + Diphosphate (R00206, EC 2.7.9.1). Catalysed by pyruvate, orthophosphate dikinase: PAGK_1960.
Oxaloacetate <=> (S)-Malate. (S)-Malate + NAD+ <=> Oxaloacetate + NADH + H+ (R00342, EC 1.1.1.37). Catalysed by malate dehydrogenase: PAGK_1669.
Phosphoenolpyruvate => Pyruvate. ATP + Pyruvate <=> ADP + Phosphoenolpyruvate (R00200, EC 2.7.1.40). Catalysed by pyruvate kinase: PAGK_1359.
(S)-Malate <=> Pyruvate. (S)-Malate + NAD+ <=> Pyruvate + CO2 + NADH + H+ (R00214, EC 1.1.1.38). Catalysed by malate dehydrogenase (oxaloacetate-decarboxylating): PAGK_0335, PAGK_1261.
Pyruvate => Acetate. Pyruvate + Ubiquinone + H2O <=> Acetate + Ubiquinol + CO2 (R03145, EC 1.2.5.1). Catalysed by pyruvate dehydrogenase (quinone): PAGK_0709.
Acetate <=> Acetyl-CoA. Succinyl-CoA + Acetate <=> Acetyl-CoA + Succinate (R10343, EC 2.8.3.18). Catalysed by succinyl-CoA:acetate CoA-transferase: PAGK_1965.
Acetyl-CoA => Malonyl-CoA. ATP + Acetyl-CoA + HCO3- <=> ADP + Orthophosphate + Malonyl-CoA (R00742, EC 6.4.1.2). Catalysed by acetyl-CoA/propionyl-CoA/long-chain acyl-CoA carboxylase, biotin carboxylase, biotin carboxyl carrier protein: PAGK_1648.
Acetyl-CoA => alpha-Isopropylmalate. alpha-Isopropylmalate + CoA <=> Acetyl-CoA + 3-Methyl-2-oxobutanoic acid + H2O (R01213, EC 2.3.3.13). Catalysed by 2-isopropylmalate synthase: PAGK_1214.
Phosphoenolpyruvate => Pyruvate. Nucleoside triphosphate + Pyruvate <=> NDP + Phosphoenolpyruvate (R02320, EC 2.7.1.40). Catalysed by pyruvate kinase: PAGK_1359.
Oxaloacetate <=> Phosphoenolpyruvate. Diphosphate + Oxaloacetate <=> Orthophosphate + Phosphoenolpyruvate + CO2 (R00346, EC 4.1.1.38). Catalysed by phosphoenolpyruvate carboxykinase (diphosphate): PAGK_2242.
(S)-Malate <=> Fumarate. (S)-Malate <=> Fumarate + H2O (R01082, EC 4.2.1.2). Catalysed by fumarate hydratase, class II: PAGK_2201.
(S)-Lactate <=> Pyruvate. (S)-Lactate + NAD+ <=> Pyruvate + NADH + H+ (R00703, EC 1.1.1.27). Catalysed by L-lactate dehydrogenase: PAGK_0011, PAGK_1262, PAGK_1868.
Ethanol <=> Acetaldehyde. Ethanol + NADP+ <=> Acetaldehyde + NADPH + H+ (R00746, EC 1.1.1.2). Catalysed by alcohol dehydrogenase (NADP+): PAGK_1080.
Ethanol <=> Acetaldehyde. Ethanol + NAD+ <=> Acetaldehyde + NADH + H+ (R00754, EC 1.1.1.1). Catalysed by alcohol dehydrogenase, propanol-preferring: PAGK_0559.
(R)-S-Lactoylglutathione => (R)-Lactate. (R)-S-Lactoylglutathione + H2O <=> Glutathione + (R)-Lactate (R01736, EC 3.1.2.6). Catalysed by hydroxyacylglutathione hydrolase: PAGK_0985.

[Modules complete in this genome]
Pyruvate oxidation, pyruvate => acetyl-CoA (M00307)
